# De Novo Triacylglycerol Biosynthesis TG(18:0/18:0/20:5(5Z,8Z,11Z,14Z,17Z)) (SMP0018323, PW019198)

Organism: Homo sapiens
Category: Metabolic

## Summary
A triglyceride (TG, triacylglycerol, TAG, or triacylglyceride) is an ester derived from glycerol and three fatty acids. Triglycerides are the main constituents of body fat in humans and other animals, as well as vegetable fat. They are also present in the blood to enable the bidirectional transference of adipose fat and blood glucose from the liver, and are a major component of human skin oils. (Wikipedia) De novo biosynthesis of triglycerides is also known as the phosphatidic acid pathway, and it is mainly associated with the liver and adipose tissue. All membrane-localized enzymes are coloured dark green in the image. First, dihydroxyacetone phosphate (or glycerone phosphate) from glycolysis is used by the cytosolic enzyme glycerol-3-phosphate dehydrogenase [NAD(+)] to synthesize sn-glycerol 3-phosphate. Second, the mitochondrial outer membrane enzyme glycerol-3-phosphate acyltransferase esterifies an acyl-group to the sn-1 position of sn-glycerol 3-phosphate to form 1-acyl-sn-glycerol 3-phosphate (lysophosphatidic acid or LPA). The next three steps are localized to the endoplasmic reticulum membrane. The enzyme 1-acyl-sn-glycerol-3-phosphate acyltransferase converts LPA into phosphatidic acid (1,2-diacyl-sn-glycerol 3-phosphate) by esterifying an acyl-group to the sn-2 position of the glycerol backbone. Next, magnesium-dependent phosphatidate phosphatase catalyzes the conversion of phosphatidic acid into diacylglycerol. Last, the enzyme diacylglycerol O-acyltransferase synthesizes triacylglycerol from diacylglycerol and a fatty acyl-CoA.

## Reactions
1. NADH + Dihydroxyacetone phosphate + Hydrogen Ion => NAD + Glycerol 3-phosphate; catalysed by Glycerol-3-phosphate dehydrogenase [NAD(+)], cytoplasmic (GPD1)
2. Stearoyl-CoA + Glycerol 3-phosphate => Coenzyme A + LPA(18:0/0:0); catalysed by Glycerol-3-phosphate acyltransferase 1, mitochondrial (GPAM)
3. Stearoyl-CoA + LPA(18:0/0:0) => Coenzyme A + PA(18:0/18:0); catalysed by 1-acyl-sn-glycerol-3-phosphate acyltransferase alpha (AGPAT1)
4. Water + PA(18:0/18:0) => DG(18:0/18:0/0:0) + Phosphate; catalysed by Phosphatidate phosphatase LPIN1 (LPIN1)
5. Eicosapentaenoyl-CoA + DG(18:0/18:0/0:0) => Coenzyme A + TG(18:0/18:0/20:5(5Z,8Z,11Z,14Z,17Z)); catalysed by Diacylglycerol O-acyltransferase 1 (DGAT1)

## Linked pathways
Glycolysis via Dihydroxyacetone phosphate

## Proteins
Glycerol-3-phosphate acyltransferase 1, mitochondrial (GPAM, Q9HCL2); Glycerol-3-phosphate dehydrogenase [NAD(+)], cytoplasmic (GPD1, P21695); 1-acyl-sn-glycerol-3-phosphate acyltransferase alpha (AGPAT1, Q99943); Diacylglycerol O-acyltransferase 1 (DGAT1, O75907); Phosphatidate phosphatase LPIN1 (LPIN1, Q14693)

## Metabolites
Coenzyme A; DG(18:0/18:0/0:0); Dihydroxyacetone phosphate; Eicosapentaenoyl-CoA; Glycerol 3-phosphate; Hydrogen Ion; LPA(18:0/0:0); NAD; NADH; PA(18:0/18:0); Phosphate; Stearoyl-CoA; TG(18:0/18:0/20:5(5Z,8Z,11Z,14Z,17Z)); Water

## References
PMID 18238778, PMID 21873652, PMID 16214399, PMID 8944226, PMID 24549054, PMID 7772607, PMID 14702039, PMID 17974005